Transport reactions in Homo sapiens (part 4 of 20)
Subsystem of model_modified (SysBioChalmers/EnzymeConstrained_humanModels), a genome-scale metabolic model of Homo sapiens. It holds 4246 reactions and 635 genes.

479. hyocholic acid transport via bicarbonate countertransport (HYOCHOLt)
   HCO3- [cytosol] + Hyocholic acid; gamma-Muricholate [extracellular] ⇌ HCO3- [extracellular] + Hyocholic acid; gamma-Muricholate [cytosol]
   Genes: SLCO1B3 or SLCO1B1 or SLC51A or SLC51B
   Evidence: PMID 25210150, 26579438

480. hyocholic acid ABC bile acid transporter (HYOCHOLabc)
   ATP [cytosol] + H2O [cytosol] + Hyocholic acid; gamma-Muricholate [cytosol] → ADP [cytosol] + H+ [cytosol] + Pi [cytosol] + Hyocholic acid; gamma-Muricholate [extracellular]
   Genes: ABCC2 or ABCB11 or ABCC3 or ENSG00000276582
   Evidence: PMID 25210150, 26579438

481. hyocholic acid transport via sodium cotransport (HYOCHOLt2)
   2 Na+ [extracellular] + Hyocholic acid; gamma-Muricholate [extracellular] → 2 Na+ [cytosol] + Hyocholic acid; gamma-Muricholate [cytosol]
   Genes: SLC10A1 or SLC10A2
   Evidence: PMID 25210150, 26579438

482. Bile salt transport (hyocholic acid) (HYOCHOLtr)
   Hyocholic acid; gamma-Muricholate [cytosol] ⇌ Hyocholic acid; gamma-Muricholate [endoplasmic reticulum]
   Evidence: PMID 15975683

483. Isochenodeoxycholic acid transport via bicarbonate countertransport (ICDCHOLt)
   HCO3- [cytosol] + Isochenodeoxycholic acid; 3beta,7alpha-Dihydroxy-5beta-cholanic acid [extracellular] ⇌ HCO3- [extracellular] + Isochenodeoxycholic acid; 3beta,7alpha-Dihydroxy-5beta-cholanic acid [cytosol]
   Genes: SLCO1B3 or SLCO1B1 or SLC51A or SLC51B
   Evidence: PMID 25210150, 26579438

484. Isochenodeoxycholic acid ABC bile acid transporter (ICDCHOLabc)
   ATP [cytosol] + H2O [cytosol] + Isochenodeoxycholic acid; 3beta,7alpha-Dihydroxy-5beta-cholanic acid [cytosol] → ADP [cytosol] + H+ [cytosol] + Pi [cytosol] + Isochenodeoxycholic acid; 3beta,7alpha-Dihydroxy-5beta-cholanic acid [extracellular]
   Genes: ABCC2 or ABCB11 or ABCC3 or ABCC4 or ENSG00000276582
   Evidence: PMID 25210150, 26579438, 23506869

485. Isochenodeoxycholic acid transport via sodium cotransport (ICDCHOLt2)
   2 Na+ [extracellular] + Isochenodeoxycholic acid; 3beta,7alpha-Dihydroxy-5beta-cholanic acid [extracellular] → 2 Na+ [cytosol] + Isochenodeoxycholic acid; 3beta,7alpha-Dihydroxy-5beta-cholanic acid [cytosol]
   Genes: SLC10A1 or SLC10A2
   Evidence: PMID 25210150, 26579438

486. Isocholic acid transport via bicarbonate countertransport (ISOCHOLt)
   HCO3- [cytosol] + Isochenodeoxycholic acid; 3beta,7alpha,12alpha-Trihydroxy-5beta-cholanic acid [extracellular] ⇌ HCO3- [extracellular] + Isochenodeoxycholic acid; 3beta,7alpha,12alpha-Trihydroxy-5beta-cholanic acid [cytosol]
   Genes: SLCO1B3 or SLCO1B1 or SLC51A or SLC51B
   Evidence: PMID 25210150, 26579438

487. Isocholic acid ABC bile acid transporter (ISOCHOLabc)
   ATP [cytosol] + H2O [cytosol] + Isochenodeoxycholic acid; 3beta,7alpha,12alpha-Trihydroxy-5beta-cholanic acid [cytosol] → ADP [cytosol] + H+ [cytosol] + Pi [cytosol] + Isochenodeoxycholic acid; 3beta,7alpha,12alpha-Trihydroxy-5beta-cholanic acid [extracellular]
   Genes: ABCC2 or ABCB11 or ABCC3 or ABCC4 or ENSG00000276582
   Evidence: PMID 25210150, 26579438, 23506869

488. Isocholic acid transport via sodium cotransport (ISOCHOLt2)
   2 Na+ [extracellular] + Isochenodeoxycholic acid; 3beta,7alpha,12alpha-Trihydroxy-5beta-cholanic acid [extracellular] → 2 Na+ [cytosol] + Isochenodeoxycholic acid; 3beta,7alpha,12alpha-Trihydroxy-5beta-cholanic acid [cytosol]
   Genes: SLC10A1 or SLC10A2
   Evidence: PMID 25210150, 26579438

489. Lithocholic acid 3-sulfate transport via bicarbonate countertransport (LCA3St)
   HCO3- [cytosol] + Lithocholic acid 3-sulfate [extracellular] ⇌ HCO3- [extracellular] + Lithocholic acid 3-sulfate [cytosol]
   Genes: SLCO1B3 or SLCO1B1
   Evidence: PMID 19131563

490. Lithocholic acid 3-sulfate ABC bile acid transporter (LCA3Sabc)
   ATP [cytosol] + H2O [cytosol] + Lithocholic acid 3-sulfate [cytosol] → ADP [cytosol] + H+ [cytosol] + Pi [cytosol] + Lithocholic acid 3-sulfate [extracellular]
   Genes: ABCC2 or ABCC3 or ABCG2 or ABCC4
   Evidence: PMID 19131563, 25210150

491. Taurocholic acid 3-sulfate transport via bicarbonate countertransport (TCA3St)
   HCO3- [cytosol] + Taurocholic acid 3-sulfate [extracellular] ⇌ HCO3- [extracellular] + Taurocholic acid 3-sulfate [cytosol]
   Genes: SLCO1B3 or SLCO1B1
   Evidence: PMID 19131563

492. Taurochenodeoxycholic acid 3-sulfate transport via bicarbonate countertransport (TCDCA3St)
   HCO3- [cytosol] + Taurochenodeoxycholic acid 3-sulfate [extracellular] ⇌ HCO3- [extracellular] + Taurochenodeoxycholic acid 3-sulfate [cytosol]
   Genes: SLCO1B3 or SLCO1B1
   Evidence: PMID 19131563

493. Taurodeoxycholic acid 3-sulfate transport via bicarbonate countertransport (TDCA3St)
   HCO3- [cytosol] + Taurodeoxycholic acid 3-sulfate [extracellular] ⇌ HCO3- [extracellular] + Taurodeoxycholic acid 3-sulfate [cytosol]
   Genes: SLCO1B3 or SLCO1B1
   Evidence: PMID 19131563

494. taurohyocholic acid transport via bicarbonate countertransport (THYOCHOLt)
   HCO3- [cytosol] + Taurohyocholic acid; N-(3alpha,6alpha,7alpha-Trihydroxy-5beta-cholan-24-oyl)taurine [extracellular] ⇌ HCO3- [extracellular] + Taurohyocholic acid; N-(3alpha,6alpha,7alpha-Trihydroxy-5beta-cholan-24-oyl)taurine [cytosol]
   Genes: SLCO1B3 or SLCO1B1 or SLC51A or SLC51B
   Evidence: PMID 25210150, 26579438

495. Tauroursodeoxycholic acid 3-sulfate transport via bicarbonate countertransport (TUDCA3St)
   HCO3- [cytosol] + Tauroursodeoxycholic acid 3-sulfate [extracellular] ⇌ HCO3- [extracellular] + Tauroursodeoxycholic acid 3-sulfate [cytosol]
   Genes: SLCO1B3 or SLCO1B1
   Evidence: PMID 19131563

496. Ursocholic acid transport via bicarbonate countertransport (UCHOLt)
   HCO3- [cytosol] + Ursocholic acid; 3alpha,7beta,12alpha-Trihydroxy-5beta-cholan-24-oic acid; 3alpha,7beta,12alpha-Trihydroxy-5beta-cholanic acid; 7beta-Hydroxyisocholic acid; 7-Epicholic acid [extracellular] ⇌ HCO3- [extracellular] + Ursocholic acid; 3alpha,7beta,12alpha-Trihydroxy-5beta-cholan-24-oic acid; 3alpha,7beta,12alpha-Trihydroxy-5beta-cholanic acid; 7beta-Hydroxyisocholic acid; 7-Epicholic acid [cytosol]
   Genes: SLCO1B3 or SLCO1B1 or SLC51A or SLC51B
   Evidence: PMID 25210150, 26579438

497. Ursodeoxycholic acid 3-sulfate transport via bicarbonate countertransport (UDCA3St)
   HCO3- [cytosol] + Ursodeoxycholic acid 3-sulfate [extracellular] ⇌ HCO3- [extracellular] + Ursodeoxycholic acid 3-sulfate [cytosol]
   Genes: SLCO1B3 or SLCO1B1
   Evidence: PMID 19131563

498. Ursodeoxycholic acid transport via bicarbonate countertransport (UDCHOLt)
   HCO3- [cytosol] + ursodeoxycholate [extracellular] ⇌ HCO3- [extracellular] + ursodeoxycholate [cytosol]
   Genes: SLCO1B3 or SLCO1B1 or SLC51A or SLC51B
   Evidence: PMID 25210150, 26579438

499. Transport of Bile Acid, Ursodeoxycholate, Active Transport (HC02194te)
   ATP [cytosol] + H2O [cytosol] + ursodeoxycholate [cytosol] → ADP [cytosol] + H+ [cytosol] + Pi [cytosol] + ursodeoxycholate [extracellular]
   Genes: ABCC2 or ABCB11 or ABCC3 or ABCC4 or ENSG00000276582
   Evidence: PMID 19498215

500. Ursodeoxycholic acid transport via sodium cotransport (UDCHOLt2)
   2 Na+ [extracellular] + ursodeoxycholate [extracellular] → 2 Na+ [cytosol] + ursodeoxycholate [cytosol]
   Genes: SLC10A1 or SLC10A2
   Evidence: PMID 25210150, 26579438

501. Ursodeoxycholic acid 3-sulfate ABC bile acid transporter (UDCA3Sabc)
   ATP [cytosol] + H2O [cytosol] + Ursodeoxycholic acid 3-sulfate [cytosol] → ADP [cytosol] + H+ [cytosol] + Pi [cytosol] + Ursodeoxycholic acid 3-sulfate [extracellular]
   Genes: ABCC2 or ABCC3 or ABCG2 or ABCC4
   Evidence: PMID 19131563, 25210150

502. Ursocholic acid ABC bile acid transporter (UCHOLabc)
   ATP [cytosol] + H2O [cytosol] + Ursocholic acid; 3alpha,7beta,12alpha-Trihydroxy-5beta-cholan-24-oic acid; 3alpha,7beta,12alpha-Trihydroxy-5beta-cholanic acid; 7beta-Hydroxyisocholic acid; 7-Epicholic acid [cytosol] → ADP [cytosol] + H+ [cytosol] + Pi [cytosol] + Ursocholic acid; 3alpha,7beta,12alpha-Trihydroxy-5beta-cholan-24-oic acid; 3alpha,7beta,12alpha-Trihydroxy-5beta-cholanic acid; 7beta-Hydroxyisocholic acid; 7-Epicholic acid [extracellular]
   Genes: ABCC2 or ABCB11 or ABCC3 or ABCC4 or ENSG00000276582
   Evidence: PMID 25210150, 26579438, 23506869

503. Ursocholic acid transport via sodium cotransport (UCHOLt2)
   2 Na+ [extracellular] + Ursocholic acid; 3alpha,7beta,12alpha-Trihydroxy-5beta-cholan-24-oic acid; 3alpha,7beta,12alpha-Trihydroxy-5beta-cholanic acid; 7beta-Hydroxyisocholic acid; 7-Epicholic acid [extracellular] → 2 Na+ [cytosol] + Ursocholic acid; 3alpha,7beta,12alpha-Trihydroxy-5beta-cholan-24-oic acid; 3alpha,7beta,12alpha-Trihydroxy-5beta-cholanic acid; 7beta-Hydroxyisocholic acid; 7-Epicholic acid [cytosol]
   Genes: SLC10A1 or SLC10A2
   Evidence: PMID 25210150, 26579438

504. Tauroursodeoxycholic acid 3-sulfate ABC bile acid transporter (TUDCA3Sabc)
   ATP [cytosol] + H2O [cytosol] + Tauroursodeoxycholic acid 3-sulfate [cytosol] → ADP [cytosol] + H+ [cytosol] + Pi [cytosol] + Tauroursodeoxycholic acid 3-sulfate [extracellular]
   Genes: ABCC2 or ABCC3 or ABCG2 or ABCC4
   Evidence: PMID 19131563, 25210150

505. taurohyocholic acid ABC bile acid transporter (THYOCHOLabc)
   ATP [cytosol] + H2O [cytosol] + Taurohyocholic acid; N-(3alpha,6alpha,7alpha-Trihydroxy-5beta-cholan-24-oyl)taurine [cytosol] → ADP [cytosol] + H+ [cytosol] + Pi [cytosol] + Taurohyocholic acid; N-(3alpha,6alpha,7alpha-Trihydroxy-5beta-cholan-24-oyl)taurine [extracellular]
   Genes: ABCC2 or ABCB11 or ABCC3 or ENSG00000276582
   Evidence: PMID 25210150, 26579438

506. taurohyocholic acid transport via sodium cotransport (THYOCHOLt2)
   2 Na+ [extracellular] + Taurohyocholic acid; N-(3alpha,6alpha,7alpha-Trihydroxy-5beta-cholan-24-oyl)taurine [extracellular] → 2 Na+ [cytosol] + Taurohyocholic acid; N-(3alpha,6alpha,7alpha-Trihydroxy-5beta-cholan-24-oyl)taurine [cytosol]
   Genes: SLC10A1 or SLC10A2
   Evidence: PMID 25210150, 26579438

507. Taurodeoxycholic acid 3-sulfate ABC bile acid transporter (TDCA3Sabc)
   ATP [cytosol] + H2O [cytosol] + Taurodeoxycholic acid 3-sulfate [cytosol] → ADP [cytosol] + H+ [cytosol] + Pi [cytosol] + Taurodeoxycholic acid 3-sulfate [extracellular]
   Genes: ABCC2 or ABCC3 or ABCG2 or ABCC4
   Evidence: PMID 19131563, 25210150

508. Taurochenodeoxycholic acid 3-sulfate ABC bile acid transporter (TCDCA3Sabc)
   ATP [cytosol] + H2O [cytosol] + Taurochenodeoxycholic acid 3-sulfate [cytosol] → ADP [cytosol] + H+ [cytosol] + Pi [cytosol] + Taurochenodeoxycholic acid 3-sulfate [extracellular]
   Genes: ABCC2 or ABCC3 or ABCG2 or ABCC4
   Evidence: PMID 19131563, 25210150

509. Taurocholic acid 3-sulfate ABC bile acid transporter (TCA3Sabc)
   ATP [cytosol] + H2O [cytosol] + Taurocholic acid 3-sulfate [cytosol] → ADP [cytosol] + H+ [cytosol] + Pi [cytosol] + Taurocholic acid 3-sulfate [extracellular]
   Genes: ABCC2 or ABCC3 or ABCG2 or ABCC4
   Evidence: PMID 19131563, 25210150

510. Transport of Bile Acid, Sulfochenodeoxycholate, Active Transport (HC02220te)
   ATP [cytosol] + H2O [cytosol] + sulfochenodeoxycholate [cytosol] → ADP [cytosol] + H+ [cytosol] + Pi [cytosol] + sulfochenodeoxycholate [extracellular]
   Genes: ABCC2 or ABCC3 or ABCG2 or ABCC4
   Evidence: PMID 19498215

511. HMR_5439
   2 Na+ [extracellular] + sulfochenodeoxycholate [extracellular] → 2 Na+ [cytosol] + sulfochenodeoxycholate [cytosol]
   Genes: SLC10A1 or SLC10A2
   Evidence: PMID 11076396, 11819755, 17404808, 6384004

512. HMR_6055
   thyroxine [cytosol] ⇌ thyroxine [extracellular]
   Genes: SLCO4A1 or SLCO1B1 or SLCO1C1 or SLC16A2 or SLCO3A1
   Evidence: PMID 12883891, 12856180, 11023036, 1554704, 18021224, 4553030, 793184, 8725559, 8781017, 12739169

513. HMR_6098
   HCO3- [cytosol] + triiodothyronine [extracellular] → HCO3- [extracellular] + triiodothyronine [cytosol]
   Genes: SLCO1A2 or SLCO4A1 or SLCO1B3 or SLCO1B1 or SLCO1C1

514. HMR_6056
   triiodothyronine [cytosol] ⇌ triiodothyronine [extracellular]
   Genes: SLC16A2
   Evidence: PMID 12883891, 12856180, 11023036, 1554704, 18021224, 4553030, 793184, 8725559, 8781017, 12739169

515. HMR_6797
   triiodothyronine [cytosol] ⇌ triiodothyronine [endoplasmic reticulum]

516. HMR_6101
   HCO3- [cytosol] + prostaglandin E2 [extracellular] → HCO3- [extracellular] + prostaglandin E2 [cytosol]
   Genes: SLCO1A2 or SLCO4A1 or SLCO2A1 or SLCO3A1

517. HMR_8935
   ATP [cytosol] + H2O [cytosol] + prostaglandin E2 [cytosol] → ADP [cytosol] + Pi [cytosol] + prostaglandin E2 [extracellular]
   Genes: ABCC4

518. HMR_6246
   prostaglandin E2 [extracellular] → prostaglandin E2 [cytosol]
   Genes: SLC22A2 or SLC22A3 or SLCO2A1 or SLC22A1 or SLCO3A1
   Evidence: PMID 12883891, 12856180, 11023036, 1554704, 18021224, 4553030, 793184, 8725559, 8781017, 12739169

519. Prostaglandine E2 Transport (ATP-Dependent) (PROSTGE2t3)
   ATP [cytosol] + H2O [cytosol] + prostaglandin E2 [cytosol] → ADP [cytosol] + H+ [cytosol] + Pi [cytosol] + prostaglandin E2 [extracellular]
   Genes: ABCC4
   Evidence: PMID 11447229, 12637526, 12835412

520. Transport of Prostaglandin E2, Endoplasmatic Reticulum (PROSTGE2t2r), EC 6.2.1.2
   prostaglandin E2 [endoplasmic reticulum] ⇌ prostaglandin E2 [cytosol]

521. Transport of Prostaglandin E2, Mitochondrial (PROSTGE2t2m)
   prostaglandin E2 [mitochondria] ⇌ prostaglandin E2 [cytosol]

522. HMR_6525
   chloride [extracellular] + HCO3- [cytosol] → chloride [cytosol] + HCO3- [extracellular]
   Genes: SLC4A1 or CELSR3 or SLC26A4 or SLC26A3 or SLC4A9 or SLC4A3 or SLC4A2

523. HMR_6532
   2 chloride [extracellular] + HCO3- [cytosol] → 2 chloride [cytosol] + HCO3- [extracellular]
   Genes: SLC4A8 or SLC4A10 or SLC26A6

524. HMR_6534
   chloride [extracellular] + 2 HCO3- [cytosol] → chloride [cytosol] + 2 HCO3- [extracellular]
   Genes: SLC26A8 or SLC26A7 or SLC26A2 or SLC26A9

525. HMR_7651
   estradiol-17beta 3-glucuronide [extracellular] + HCO3- [cytosol] → estradiol-17beta 3-glucuronide [cytosol] + HCO3- [extracellular]
   Genes: SLCO1A2 or SLCO4A1 or SLCO1B3 or SLCO1B1 or SLCO1C1

526. HMR_7650
   ATP [cytosol] + estradiol-17beta 3-glucuronide [cytosol] + H2O [cytosol] → ADP [cytosol] + estradiol-17beta 3-glucuronide [extracellular] + Pi [cytosol]
   Genes: ABCC4

527. 17Beta-Estradiol 3-Glucosiduronic Acid Transport by ABCa8 (ESTRAABCtc)
   ATP [cytosol] + estradiol-17beta 3-glucuronide [extracellular] + H2O [cytosol] → ADP [cytosol] + estradiol-17beta 3-glucuronide [cytosol] + H+ [cytosol] + Pi [cytosol]
   Genes: ABCA8

528. HMR_7649
   estradiol-17beta 3-glucuronide [cytosol] ⇌ estradiol-17beta 3-glucuronide [endoplasmic reticulum]
   Genes: SLCO1A2 or SLCO4A1 or SLCO1B3 or SLCO1B1 or SLCO1C1

529. 17-Beta-D-Glucuronide Transport (ATP-Dependent) (ESTRADIOLGLCt2)
   ATP [cytosol] + estradiol-17beta 3-glucuronide [cytosol] + H2O [cytosol] → ADP [cytosol] + estradiol-17beta 3-glucuronide [extracellular] + H+ [cytosol] + Pi [cytosol]
   Genes: ABCC4
   Evidence: PMID 11447229, 12637526, 12835412

530. HMR_8076
   2 HCO3- [cytosol] + Na+ [cytosol] → 2 HCO3- [extracellular] + Na+ [extracellular]
   Genes: SLC4A7 or SLC4A4 or SLC4A9 or SLC4A5

531. HMR_8077
   3 HCO3- [cytosol] + Na+ [cytosol] → 3 HCO3- [extracellular] + Na+ [extracellular]
   Genes: SLC4A7 or SLC4A4 or SLC4A9 or SLC4A5

532. HMR_8551
   HCO3- [cytosol] + leukotriene C4 [extracellular] → HCO3- [extracellular] + leukotriene C4 [cytosol]
   Genes: SLCO1B3 or SLCO1B1

533. HMR_1082
   leukotriene C4 [cytosol] → leukotriene C4 [extracellular]
   Genes: ABCC1 or ENSG00000278183
   Evidence: PMID 2753893, 10064732

534. Leukotriene Transport by ABCa8 (LEUKABCtc)
   ATP [cytosol] + H2O [cytosol] + leukotriene C4 [extracellular] → ADP [cytosol] + H+ [cytosol] + leukotriene C4 [cytosol] + Pi [cytosol]
   Genes: ABCA8

535. HMR_8635
   bilirubin [extracellular] + HCO3- [cytosol] → bilirubin [cytosol] + HCO3- [extracellular]
   Genes: SLCO1B1

536. HMR_8879
   glycocholate [extracellular] + HCO3- [cytosol] → glycocholate [cytosol] + HCO3- [extracellular]
   Genes: SLCO1A2 or SLCO1B3 or SLCO1B1

537. HMR_1851
   2 ATP [cytosol] + glycocholate [cytosol] + 2 H2O [cytosol] → 2 ADP [cytosol] + glycocholate [extracellular] + 2 Pi [cytosol]
   Evidence: PMID 14716480, 15209530, 15297262, 1599411, 17416343, 9068608

538. HMR_1852
   glycocholate [cytosol] + lepidimoide [cytosol] ⇌ glycocholate [extracellular] + lepidimoide [extracellular]
   Genes: SLC10A1
   Evidence: PMID 15975683

539. Bile Acid Intracellular Transport (GCHOLAte), EC 2.4.1.88
   glycocholate [extracellular] ⇌ glycocholate [cytosol]

540. Bile Acid Intracellular Transport (GCHOLAtx)
   glycocholate [peroxisome] ⇌ glycocholate [cytosol]

541. ABC Bile Acid Transporter (GCHOLAt3)
   ATP [cytosol] + glycocholate [cytosol] + H2O [cytosol] → ADP [cytosol] + glycocholate [extracellular] + H+ [cytosol] + Pi [cytosol]
   Genes: ABCB11 or ABCC3 or ABCC11 or ENSG00000276582
   Evidence: PMID 9738950, 9806540, 9813153

542. HMR_1859
   glycochenodeoxycholate [cytosol] + lepidimoide [cytosol] ⇌ glycochenodeoxycholate [extracellular] + lepidimoide [extracellular]

543. Bile Acid Intracellular Transport (DGCHOLte), EC 1.14.19.1
   glycochenodeoxycholate [extracellular] ⇌ glycochenodeoxycholate [cytosol]

544. HMR_1858
   2 ATP [cytosol] + glycochenodeoxycholate [cytosol] + 2 H2O [cytosol] → 2 ADP [cytosol] + glycochenodeoxycholate [extracellular] + 2 Pi [cytosol]
   Evidence: PMID 14716480, 15209530, 15297262, 1599411, 17416343, 9068608

545. Bile Acid Intracellular Transport (DGCHOLtx), EC 1.14.19.1
   glycochenodeoxycholate [peroxisome] ⇌ glycochenodeoxycholate [cytosol]

546. ATP-Binding Cassette (ABC) Tcdb:3.A.1.201.2 (r1026)
   ATP [cytosol] + glycochenodeoxycholate [cytosol] + H2O [cytosol] → ADP [cytosol] + glycochenodeoxycholate [extracellular] + H+ [cytosol] + Pi [cytosol]
   Genes: ABCB11 or ENSG00000276582
   Evidence: PMID 14716480, 15209530, 15297262, 1599411, 17416343, 9068608

547. HMR_8932
   HCO3- [cytosol] + prostaglandin D2 [extracellular] → HCO3- [extracellular] + prostaglandin D2 [cytosol]
   Genes: SLCO2A1

548. HMR 1331 (HMR_1331)
   prostaglandin D2 [cytosol] ⇌ prostaglandin D2 [endoplasmic reticulum]

549. HMR_8933
   HCO3- [cytosol] + prostaglandin E1 [extracellular] → HCO3- [extracellular] + prostaglandin E1 [cytosol]
   Genes: SLCO2A1

550. HMR_8934
   ATP [cytosol] + H2O [cytosol] + prostaglandin E1 [cytosol] → ADP [cytosol] + Pi [cytosol] + prostaglandin E1 [extracellular]
   Genes: ABCC4

551. HMR_6268
   prostaglandin E1 [extracellular] → prostaglandin E1 [cytosol]
   Genes: SLCO2A1 or SLCO3A1
   Evidence: PMID 12883891, 12856180, 11023036, 1554704, 18021224, 4553030, 793184, 8725559, 8781017, 12739169

552. Prostaglandine E1 Transport (ATP-Dependent) (PROSTGE1t3), EC 2.8.2.2
   ATP [cytosol] + H2O [cytosol] + prostaglandin E1 [cytosol] → ADP [cytosol] + H+ [cytosol] + Pi [cytosol] + prostaglandin E1 [extracellular]
   Genes: ABCC4
   Evidence: PMID 11447229, 12637526, 12835412

553. HMR_8936
   HCO3- [cytosol] + prostaglandin H2 [extracellular] → HCO3- [extracellular] + prostaglandin H2 [cytosol]
   Genes: SLCO2A1

554. HMR_6273
   prostaglandin H2 [cytosol] ⇌ prostaglandin H2 [extracellular]
   Genes: SLC22A10
   Evidence: PMID 12883891, 12856180, 11023036, 1554704, 18021224, 4553030, 793184, 8725559, 8781017, 12739169

555. HMR 1311 (HMR_1311)
   prostaglandin H2 [cytosol] ⇌ prostaglandin H2 [endoplasmic reticulum]

556. HMR_8937
   HCO3- [cytosol] + prostaglandin I2 [extracellular] → HCO3- [extracellular] + prostaglandin I2 [cytosol]

557. HMR_6274
   prostaglandin I2 [cytosol] ⇌ prostaglandin I2 [extracellular]
   Genes: SLC22A10
   Evidence: PMID 12883891, 12856180, 11023036, 1554704, 18021224, 4553030, 793184, 8725559, 8781017, 12739169

558. HMR_1309
   prostaglandin I2 [cytosol] ⇌ prostaglandin I2 [endoplasmic reticulum]

559. Formation of Prostaglandin I2 (PROSTGI2c)
   prostaglandin I2 ⇌ 15-Keto-Prostaglandin F2A  (cytosol)
   Evidence: PMID 21962087

560. Transport of 15-Keto-Prostaglandin F2A, Lactate Antiport (15KPROSTGF2t), EC 3.1.1.4
   L-lactate [extracellular] + 15-Keto-Prostaglandin F2A [cytosol] ⇌ L-lactate [cytosol] + 15-Keto-Prostaglandin F2A [extracellular]
   Evidence: PMID 11997326

561. HMR_6018
   L-lactate [cytosol] + pyruvate [extracellular] ⇌ L-lactate [extracellular] + pyruvate [cytosol]
   Genes: SLC16A8 or SLC16A6 or SLC16A7 or SLC16A3 or SLC16A1 or SLC16A4 or SLC16A5 or ENSG00000281917
   Evidence: PMID 12739169

562. HMR_5998
   H+ [extracellular] + L-lactate [extracellular] → H+ [cytosol] + L-lactate [cytosol]
   Genes: SLC16A8 or SLC16A6 or SLC16A7 or SLC16A3 or SLC16A1 or SLC16A4 or SLC16A5 or ENSG00000281917
   Evidence: PMID 12739169, 18305372

563. HMR_6033
   acetate [extracellular] + L-lactate [cytosol] ⇌ acetate [cytosol] + L-lactate [extracellular]
   Genes: SLC16A8 or SLC16A6 or SLC16A7 or SLC16A3 or SLC16A1 or SLC16A4 or SLC16A5 or ENSG00000281917
   Evidence: PMID 12739169

564. HMR_6015
   acetate [cytosol] + pyruvate [extracellular] ⇌ acetate [extracellular] + pyruvate [cytosol]
   Genes: SLC16A8 or SLC16A6 or SLC16A7 or SLC16A3 or SLC16A1 or SLC16A4 or SLC16A5 or ENSG00000281917
   Evidence: PMID 12739169

565. HMR_4935
   acetate [extracellular] + H+ [extracellular] → acetate [cytosol] + H+ [cytosol]
   Genes: SLC16A8 or SLC16A6 or SLC16A7 or SLC16A3 or SLC16A1 or SLC16A4 or SLC16A5 or ENSG00000281917
   Evidence: PMID 12107270, 12739169, 12829793, 17173541, 17245649, 18305372, 18375207, 8476015, 8557697, 9651205, 9786900

566. HMR_6031
   acetate [cytosol] + formate [extracellular] ⇌ acetate [extracellular] + formate [cytosol]
   Genes: SLC16A8 or SLC16A6 or SLC16A7 or SLC16A3 or SLC16A1 or SLC16A4 or SLC16A5 or ENSG00000281917
   Evidence: PMID 12739169

567. HMR_6032
   acetate [cytosol] + propanoate [extracellular] ⇌ acetate [extracellular] + propanoate [cytosol]
   Genes: SLC16A8 or SLC16A6 or SLC16A7 or SLC16A3 or SLC16A1 or SLC16A4 or SLC16A5 or ENSG00000281917
   Evidence: PMID 12739169

568. HMR_6034
   acetate [cytosol] + butyrate [extracellular] ⇌ acetate [extracellular] + butyrate [cytosol]
   Genes: SLC16A8 or SLC16A6 or SLC16A7 or SLC16A3 or SLC16A1 or SLC16A4 or SLC16A5 or ENSG00000281917
   Evidence: PMID 12739169

569. HMR_6035
   acetate [cytosol] + retinoate [extracellular] ⇌ acetate [extracellular] + retinoate [cytosol]
   Genes: SLC16A8 or SLC16A6 or SLC16A7 or SLC16A3 or SLC16A1 or SLC16A4 or SLC16A5 or ENSG00000281917
   Evidence: PMID 12739169

570. HMR_6020
   pyruvate [cytosol] + retinoate [extracellular] ⇌ pyruvate [extracellular] + retinoate [cytosol]
   Genes: SLC16A8 or SLC16A6 or SLC16A7 or SLC16A3 or SLC16A1 or SLC16A4 or SLC16A5 or ENSG00000281917
   Evidence: PMID 12739169

571. HMR_4928
   H+ [extracellular] + pyruvate [extracellular] → H+ [cytosol] + pyruvate [cytosol]
   Genes: SLC16A8 or SLC16A6 or SLC16A7 or SLC16A3 or SLC16A1 or SLC16A4 or SLC16A5 or ENSG00000281917
   Evidence: PMID 12739169, 18305372

572. HMR_6016
   formate [cytosol] + pyruvate [extracellular] ⇌ formate [extracellular] + pyruvate [cytosol]
   Genes: SLC16A8 or SLC16A6 or SLC16A7 or SLC16A3 or SLC16A1 or SLC16A4 or SLC16A5 or ENSG00000281917
   Evidence: PMID 12739169

573. HMR_6037
   formate [cytosol] + propanoate [extracellular] ⇌ formate [extracellular] + propanoate [cytosol]
   Genes: SLC16A8 or SLC16A6 or SLC16A7 or SLC16A3 or SLC16A1 or SLC16A4 or SLC16A5 or ENSG00000281917
   Evidence: PMID 12739169

574. HMR_6038
   formate [extracellular] + L-lactate [cytosol] ⇌ formate [cytosol] + L-lactate [extracellular]
   Genes: SLC16A8 or SLC16A6 or SLC16A7 or SLC16A3 or SLC16A1 or SLC16A4 or SLC16A5 or ENSG00000281917
   Evidence: PMID 12739169

575. HMR_6039
   butyrate [cytosol] + formate [extracellular] ⇌ butyrate [extracellular] + formate [cytosol]
   Genes: SLC16A8 or SLC16A6 or SLC16A7 or SLC16A3 or SLC16A1 or SLC16A4 or SLC16A5 or ENSG00000281917
   Evidence: PMID 12739169

576. HMR_6043
   butyrate [cytosol] + propanoate [extracellular] ⇌ butyrate [extracellular] + propanoate [cytosol]
   Genes: SLC16A8 or SLC16A6 or SLC16A7 or SLC16A3 or SLC16A1 or SLC16A4 or SLC16A5 or ENSG00000281917
   Evidence: PMID 12739169

577. HMR_6048
   butyrate [extracellular] + L-lactate [cytosol] ⇌ butyrate [cytosol] + L-lactate [extracellular]
   Genes: SLC16A8 or SLC16A6 or SLC16A7 or SLC16A3 or SLC16A1 or SLC16A4 or SLC16A5 or ENSG00000281917
   Evidence: PMID 12739169

578. HMR_6051
   butyrate [cytosol] + retinoate [extracellular] ⇌ butyrate [extracellular] + retinoate [cytosol]
   Genes: SLC16A8 or SLC16A6 or SLC16A7 or SLC16A3 or SLC16A1 or SLC16A4 or SLC16A5 or ENSG00000281917
   Evidence: PMID 12739169

579. Butyrate Transport by Smct1 (BUTSMCT1)
   butyrate [extracellular] + Na+ [extracellular] ⇌ butyrate [cytosol] + Na+ [cytosol]
   Genes: SLC5A8 or ENSG00000262217

580. Butyrate Mitochondrial Transport via Proton Symport, Reversible (BUTt2m)
   butyrate [cytosol] + H+ [cytosol] ⇌ H+ [mitochondria] + butyrate [mitochondria]
   Genes: SLC16A1 or ENSG00000281917

581. Butyrate Transport via Proton Symport, Reversible (BUTt2r)
   butyrate [extracellular] + H+ [extracellular] ⇌ butyrate [cytosol] + H+ [cytosol]
   Genes: SLC16A1 or ENSG00000281917
   Evidence: PMID 10510291, 11827462, 12739169, 7835905, 8476015, 9508842, 9649795, 9824713

582. HMR_6040
   formate [cytosol] + retinoate [extracellular] ⇌ formate [extracellular] + retinoate [cytosol]
   Genes: SLC16A8 or SLC16A6 or SLC16A7 or SLC16A3 or SLC16A1 or SLC16A4 or SLC16A5 or ENSG00000281917
   Evidence: PMID 12739169

583. HMR_6044
   propanoate [cytosol] + retinoate [extracellular] ⇌ propanoate [extracellular] + retinoate [cytosol]
   Genes: SLC16A8 or SLC16A6 or SLC16A7 or SLC16A3 or SLC16A1 or SLC16A4 or SLC16A5 or ENSG00000281917
   Evidence: PMID 12739169

584. HMR_6017
   propanoate [cytosol] + pyruvate [extracellular] ⇌ propanoate [extracellular] + pyruvate [cytosol]
   Genes: SLC16A8 or SLC16A6 or SLC16A7 or SLC16A3 or SLC16A1 or SLC16A4 or SLC16A5 or ENSG00000281917
   Evidence: PMID 12739169

585. HMR_6042
   L-lactate [cytosol] + propanoate [extracellular] ⇌ L-lactate [extracellular] + propanoate [cytosol]
   Genes: SLC16A8 or SLC16A6 or SLC16A7 or SLC16A3 or SLC16A1 or SLC16A4 or SLC16A5 or ENSG00000281917
   Evidence: PMID 12739169

586. HMR_6049
   L-lactate [cytosol] + retinoate [extracellular] ⇌ L-lactate [extracellular] + retinoate [cytosol]
   Genes: SLC16A8 or SLC16A6 or SLC16A7 or SLC16A3 or SLC16A1 or SLC16A4 or SLC16A5 or ENSG00000281917
   Evidence: PMID 12739169

587. HMR_8515
   L-lactate [extracellular] + Na+ [extracellular] → L-lactate [cytosol] + Na+ [cytosol]
   Genes: SLC5A8 or ENSG00000262217

588. HMR 9622 (HMR_9622)
   L-lactate [cytosol] + urate [extracellular] → L-lactate [extracellular] + urate [cytosol]
   Genes: SLC22A12

589. Transport of Prostaglandin A2, Lactate Antiport (C05953t)
   L-lactate [extracellular] + prostaglandin A2 [cytosol] ⇌ L-lactate [cytosol] + prostaglandin A2 [extracellular]
   Evidence: PMID 11997326

590. HMR_5411
   H+ [cytosol] + L-lactate [cytosol] ⇌ H+ [mitochondria] + L-lactate [mitochondria]
   Genes: SLC16A1 or ENSG00000281917
   Evidence: PMID 12811560, 18305372

591. HMR_3007
   H+ [cytosol] + L-lactate [cytosol] ⇌ H+ [peroxisome] + L-lactate [peroxisome]
   Genes: SLC16A1 or ENSG00000281917
   Evidence: PMID 12739169, 18305372

592. Lactate Transport (LACLt)
   L-lactate [peroxisome] → L-lactate [cytosol]

593. Transport of L-Lactate via Diffusion, Mitochondrial (L_LACtcm), EC 2.3.1.21
   L-lactate [cytosol] → L-lactate [mitochondria]
   Genes: AQP9
   Evidence: PMID 12096044, 16126913, 9733774

594. Transport of Prostaglandin J2, Lactate Antiport (C05957t)
   L-lactate [extracellular] + prostaglandin J2 [cytosol] ⇌ L-lactate [cytosol] + prostaglandin J2 [extracellular]
   Evidence: PMID 11997326

595. Transport of Prostaglandin E3, Lactate Antiport (C06439t)
   L-lactate [extracellular] + prostaglandin E3 [cytosol] ⇌ L-lactate [cytosol] + prostaglandin E3 [extracellular]
   Evidence: PMID 11997326

596. Transport of 6-Oxo-Prostaglandin F1Alpha, Lactate Antiport (CE0955te)
   6-oxo-prostaglandin F1alpha [cytosol] + L-lactate [extracellular] ⇌ L-lactate [cytosol] + 6-oxo-prostaglandin F1alpha [extracellular]
   Evidence: PMID 11997326

597. Transport of 15-Deoxy-Pgd2, Antiport with Lactate (CE5304t)
   15-deoxy-PGD2 [cytosol] + L-lactate [extracellular] ⇌ L-lactate [cytosol] + 15-deoxy-PGD2 [extracellular]
   Evidence: PMID 11997326

598. HMR_6269
   prostaglandin E3 [cytosol] ⇌ prostaglandin E3 [extracellular]
   Evidence: PMID 12883891, 12856180, 11023036, 1554704, 18021224, 4553030, 793184, 8725559, 8781017, 12739169

599. Transport of Prostaglandin J2, Diffusion (C05957td)
   prostaglandin J2 [cytosol] ⇌ prostaglandin J2 [extracellular]

600. HMR_6260
   prostaglandin A2 [cytosol] ⇌ prostaglandin A2 [extracellular]
   Evidence: PMID 12883891, 12856180, 11023036, 1554704, 18021224, 4553030, 793184, 8725559, 8781017, 12739169

601. HMR_5446
   ATP [cytosol] + H2O [cytosol] + urate [cytosol] → ADP [cytosol] + Pi [cytosol] + urate [extracellular]
   Genes: ABCC4
   Evidence: PMID 16586096

602. HMR_9198
   urate [extracellular] → urate [cytosol]
   Genes: SLC2A9

603. ATP-Binding Cassette (ABC) Tcdb:3.A.1.208.7 (r1536), EC 2.3.1.86
   ATP [cytosol] + H2O [cytosol] + urate [cytosol] → ADP [cytosol] + H+ [cytosol] + Pi [cytosol] + urate [extracellular]
   Genes: ABCC4
   Evidence: PMID 16586096

604. HMR_8721
   retinoate [cytosol] ⇌ retinoate [extracellular]

605. HMR_8722
   retinoate [cytosol] → retinoate [endoplasmic reticulum]

606. Retinoate Transport, Nuclear (RAtn), EC 1.5.1.12
   retinoate [cytosol] ⇌ retinoate [nucleus]
   Evidence: PMID 1503811

607. Propionate Transport, Diffusion (PPAtm)
   propanoate [cytosol] → propanoate [mitochondria]
   Evidence: PMID 8135845

608. Propionate Transport by Smct1 (PPASMCT1)
   Na+ [extracellular] + propanoate [extracellular] ⇌ Na+ [cytosol] + propanoate [cytosol]
   Genes: SLC5A8 or ENSG00000262217

609. Propionate Transport, Diffusion (PPAt)
   propanoate [extracellular] → propanoate [cytosol]
   Evidence: PMID 8135845

610. HMR_4926
   H+ [cytosol] + pyruvate [cytosol] → H+ [mitochondria] + pyruvate [mitochondria]
   Genes: MPC1 or MPC2 or MPC1L
   Evidence: PMID 12739169, 18305372

611. HMR_5426
   acetoacetate [cytosol] + pyruvate [mitochondria] ⇌ acetoacetate [mitochondria] + pyruvate [cytosol]

612. HMR_4930
   H+ [cytosol] + pyruvate [cytosol] ⇌ H+ [peroxisome] + pyruvate [peroxisome]
   Genes: SLC16A8 or SLC16A6 or SLC16A7 or SLC16A3 or SLC16A1 or SLC16A4 or SLC16A5 or ENSG00000281917
   Evidence: PMID 12739169, 18305372

613. Pyruvate Transport by Smct1 (PYRSMCT1)
   Na+ [extracellular] + pyruvate [extracellular] ⇌ Na+ [cytosol] + pyruvate [cytosol]
   Genes: SLC5A8 or ENSG00000262217

614. HMR_6529
   chloride [extracellular] + 2 formate [cytosol] → chloride [cytosol] + 2 formate [extracellular]
   Genes: SLC26A4

615. HMR_8670
   2 chloride [extracellular] + formate [cytosol] → 2 chloride [cytosol] + formate [extracellular]
   Genes: SLC26A6

616. HMR_4944
   formate [cytosol] ⇌ formate [mitochondria]
   Genes: SLC19A1
   Evidence: PMID 11300510, 16171773, 18288723, 3768436, 911815

617. HMR_8871
   formate [cytosol] ⇌ formate [nucleus]

618. HMR_4942
   formate [cytosol] ⇌ formate [endoplasmic reticulum]
   Genes: SLC19A1
   Evidence: PMID 11300510, 16171773, 18288723, 3768436, 911815

619. HMR_5292
   acetate [cytosol] ⇌ acetate [mitochondria]
   Genes: SLC16A12 or SLC16A9 or SLC16A13
   Evidence: PMID 11004451, 911815

620. Acetate Mitochondrial Transport via Proton Symport (ACt2m), EC 2.1.1.4
   acetate [cytosol] + H+ [cytosol] ⇌ acetate [mitochondria] + H+ [mitochondria]
   Evidence: PMID 10198029, 15755952

621. HMR_9679
   acetate [peroxisome] ⇌ acetate [cytosol]

622. HMR_8496
   acetate [cytosol] ⇌ acetate [Golgi apparatus]
   Genes: SLC16A12 or SLC16A9 or SLC16A13

623. Free Diffusion (r0941)
   HCO3- [cytosol] ⇌ HCO3- [mitochondria]
   Evidence: PMID 911815

624. Resistance-Nodulation-Cell Division (Rnd) Tcdb:2.A.60.1.14 (r2157)
   glutathionyl-leukotriene C4 [cytosol] + HCO3- [cytosol] + Chenodeoxycholate [extracellular] → glutathionyl-leukotriene C4 [extracellular] + HCO3- [extracellular] + Chenodeoxycholate [cytosol]
   Genes: SLCO1A2
   Evidence: PMID 11076394, 11076396, 14579113

625. ATP-Binding Cassette (ABC) Tcdb:3.A.1.208.2 (r0993)
   ATP [cytosol] + H2O [cytosol] + Chenodeoxycholate [cytosol] → ADP [cytosol] + H+ [cytosol] + Pi [cytosol] + Chenodeoxycholate [extracellular]
   Genes: ABCC2
   Evidence: PMID 14716480, 15209530, 15297262

626. Glycoside-Pentoside-Hexuronide (Gph):Cation Symporter Tcdb:2.A.28.1.1 (r1495)
   2 Na+ [extracellular] + Chenodeoxycholate [extracellular] → 2 Na+ [cytosol] + Chenodeoxycholate [cytosol]
   Genes: SLC10A1
   Evidence: PMID 11076396, 11819755, 17404808, 6384004

627. Facilitated Diffusion (r0994)
   Chenodeoxycholate [cytosol] ⇌ Chenodeoxycholate [endoplasmic reticulum]
   Evidence: PMID 15975683

628. Formation of Sulfochenodeoxycholate (HC02220c)
   PAPS + Chenodeoxycholate → H+ + PAP + sulfochenodeoxycholate  (cytosol)
   Genes: SULT2A1
   Evidence: PMID 19131563, 16949895

629. Resistance-Nodulation-Cell Division (Rnd) Tcdb:2.A.60.1.14 (r2158)
   HCO3- [cytosol] + S-glutathionyl-2-4-dinitrobenzene [cytosol] + Chenodeoxycholate [extracellular] → HCO3- [extracellular] + S-glutathionyl-2-4-dinitrobenzene [extracellular] + Chenodeoxycholate [cytosol]
   Genes: SLCO1A2
   Evidence: PMID 11076394, 11076396, 14579113

630. Resistance-Nodulation-Cell Division (Rnd) Tcdb:2.A.60.1.14 (r2159)
   HCO3- [cytosol] + S-glutathionyl-ethacrynic acid [cytosol] + Chenodeoxycholate [extracellular] → HCO3- [extracellular] + S-glutathionyl-ethacrynic acid [extracellular] + Chenodeoxycholate [cytosol]
   Genes: SLCO1A2
   Evidence: PMID 11076394, 11076396, 14579113

631. Resistance-Nodulation-Cell Division (Rnd) Tcdb:2.A.60.1.5 (r2238)
   HCO3- [cytosol] + S-glutathionyl-ethacrynic acid [cytosol] + 10-HETE [extracellular] → 10-HETE [cytosol] + HCO3- [extracellular] + S-glutathionyl-ethacrynic acid [extracellular]
   Genes: SLCO1B1
   Evidence: PMID 11076396, 14579113

632. Transport by OATP1B Carriers into Extracellular Space (C05769te3)
   coproporphyrin I [extracellular] + HCO3- [cytosol] → coproporphyrin I [cytosol] + HCO3- [extracellular]
   Genes: SLCO1B3 or SLCO1B1
   Evidence: PMID 26383540

633. HMR_9649
   coproporphyrin I [cytosol] ⇌ coproporphyrin I [extracellular]

634. Transport by Atb Binding Cassette Transporter ABCc2 into Extracellular Space (C05769te), EC 3.6.3.44
   ATP [cytosol] + coproporphyrin I [cytosol] + H2O [cytosol] → ADP [cytosol] + coproporphyrin I [extracellular] + H+ [cytosol] + Pi [cytosol]
   Genes: ABCC2
   Evidence: PMID 19656454

635. Transport by OATP1B Carriers into Extracellular Space (C05770te4), EC 3.6.3.44
   coproporphyrin III [extracellular] + HCO3- [cytosol] → coproporphyrin III [cytosol] + HCO3- [extracellular]
   Genes: SLCO1B3 or SLCO1B1 or SLCO2B1
   Evidence: PMID 26383540

636. HMR_9650
   coproporphyrin III [cytosol] ⇌ coproporphyrin III [extracellular]

637. Transport by Atb Binding Cassette Transporter ABCc2 into Extracellular Space (C05770te)
   ATP [cytosol] + coproporphyrin III [cytosol] + H2O [cytosol] → ADP [cytosol] + coproporphyrin III [extracellular] + H+ [cytosol] + Pi [cytosol]
   Genes: ABCC2 or ABCB6
   Evidence: PMID 19656454, 25573285

638. HMR_1913
   2 ATP [cytosol] + 2 H2O [cytosol] + sulfate [cytosol] → 2 ADP [cytosol] + 2 Pi [cytosol] + sulfate [extracellular]
   Evidence: PMID 15297262

639. HMR_7699
   2 Na+ [extracellular] + sulfate [extracellular] → 2 Na+ [cytosol] + sulfate [cytosol]
   Genes: SLC13A1 or SLC13A4

640. HMR_6530
   chloride [extracellular] + 2 sulfate [cytosol] → chloride [cytosol] + 2 sulfate [extracellular]
   Genes: SLC26A6

641. HMR_7700
   3 Na+ [extracellular] + sulfate [extracellular] → 3 Na+ [cytosol] + sulfate [cytosol]
   Genes: SLC13A1

642. HMR_4863
   succinate [cytosol] + sulfate [mitochondria] ⇌ succinate [mitochondria] + sulfate [cytosol]
   Genes: SLC25A10
   Evidence: PMID 14598172, 10585886, 4424886, 4441366, 5099217, 8329439

643. HMR_4854
   fumarate [cytosol] + succinate [mitochondria] ⇌ fumarate [mitochondria] + succinate [cytosol]
   Genes: SLC25A10
   Evidence: PMID 14598172, 17173541, 18406340, 10585886, 4424886, 4441366, 5099217, 8329439

644. HMR_3971
   fumarate [mitochondria] + Pi [cytosol] ⇌ fumarate [cytosol] + Pi [mitochondria]
   Genes: SLC25A10

645. HMR_4855
   fumarate [cytosol] + malate [mitochondria] ⇌ fumarate [mitochondria] + malate [cytosol]
   Genes: SLC25A11
   Evidence: PMID 14598172, 17173541, 18406340, 10585886, 4424886, 4441366, 5099217, 8329439

646. HMR_6521
   fumarate [cytosol] + thiosulfate [mitochondria] ⇌ fumarate [mitochondria] + thiosulfate [cytosol]
   Genes: SLC25A10

647. HMR_8741
   fumarate [cytosol] + sulfite [mitochondria] ⇌ fumarate [mitochondria] + sulfite [cytosol]
   Genes: SLC25A10

648. HMR_8742
   fumarate [cytosol] + sulfate [mitochondria] ⇌ fumarate [mitochondria] + sulfate [cytosol]
   Genes: SLC25A10

649. HMR_4867
   malate [cytosol] + sulfate [mitochondria] ⇌ malate [mitochondria] + sulfate [cytosol]
   Genes: SLC25A10
   Evidence: PMID 14598172, 10585886, 4424886, 4441366, 5099217, 8329439

650. HMR_3949
   malate [mitochondria] + OAA [cytosol] → malate [cytosol] + OAA [mitochondria]

651. HMR_4865
   malate [mitochondria] + Pi [cytosol] ⇌ malate [cytosol] + Pi [mitochondria]
   Genes: SLC25A10
   Evidence: PMID 14598172, 10585886, 4424886, 4441366, 5099217, 8329439

652. HMR_4868
   malate [cytosol] + sulfite [mitochondria] ⇌ malate [mitochondria] + sulfite [cytosol]
   Genes: SLC25A10
   Evidence: PMID 14598172, 10585886, 4424886, 4441366, 5099217, 8329439

653. HMR_6522
   malate [cytosol] + thiosulfate [mitochondria] ⇌ malate [mitochondria] + thiosulfate [cytosol]
   Genes: SLC25A10